Pathway: Monobactam biosynthesis - Pseudomonas sp. VLB120
KEGG pathway psv00261
Organism: Pseudomonas sp. VLB120 (Prokaryotes > Bacteria > other Gammaproteobacteria > Pseudomonas)
Derived from the reference map by orthology, which does not show that the pathway is active here.
Only part of this genome's gene assignments is listed here.
Class: Metabolism > Biosynthesis of other secondary metabolites

Reactions:
  L-4-Hydroxyphenylglycine + L-Arginine + L-Serine => Nocardicin G. 5 ATP + 3 L-4-Hydroxyphenylglycine + L-Arginine + L-Serine + H2O <=> 5 AMP + 5 Diphosphate + Nocardicin G + L-4-Hydroxyphenylglycyl-L-arginine (R10880). Catalysed by MbtH protein: PVLB_15340.
  L-Aspartate => 4-Phospho-L-aspartate. ATP + L-Aspartate <=> ADP + 4-Phospho-L-aspartate (R00480, EC 2.7.2.4). Catalysed by aspartate kinase: PVLB_17505.
  Sulfate => Adenylyl sulfate. ATP + Sulfate <=> Diphosphate + Adenylyl sulfate (R00529, EC 2.7.7.4). Catalysed by bifunctional enzyme CysN/CysC: PVLB_04345; sulfate adenylyltransferase subunit 2: PVLB_04340.
  Pyruvate + L-Aspartate 4-semialdehyde => (2S,4S)-4-Hydroxy-2,3,4,5-tetrahydrodipicolinate. L-Aspartate 4-semialdehyde + Pyruvate <=> (2S,4S)-4-Hydroxy-2,3,4,5-tetrahydrodipicolinate + H2O (R10147, EC 4.3.3.7). Catalysed by 4-hydroxy-tetrahydrodipicolinate synthase: PVLB_18960.
  (2S,4S)-4-Hydroxy-2,3,4,5-tetrahydrodipicolinate => 2,3,4,5-Tetrahydrodipicolinate. 2,3,4,5-Tetrahydrodipicolinate + NAD+ + H2O <=> (2S,4S)-4-Hydroxy-2,3,4,5-tetrahydrodipicolinate + NADH + H+ (R04198, EC 1.17.1.8). Catalysed by 4-hydroxy-tetrahydrodipicolinate reductase: PVLB_03455.
  (2S,4S)-4-Hydroxy-2,3,4,5-tetrahydrodipicolinate => 2,3,4,5-Tetrahydrodipicolinate. 2,3,4,5-Tetrahydrodipicolinate + NADP+ + H2O <=> (2S,4S)-4-Hydroxy-2,3,4,5-tetrahydrodipicolinate + NADPH + H+ (R04199, EC 1.17.1.8). Catalysed by 4-hydroxy-tetrahydrodipicolinate reductase: PVLB_03455.

Other genes on the map:
  PVLB_07340: aspartate-semialdehyde dehydrogenase [K00133; EC 1.2.1.11]
